One subsystem of agita_genomic (mishakula-group/Dechloromonas_agitata_GSM), a genome-scale metabolic model of an organism or community that the file does not name: 9 reactions and 1 gene.

- H2O-c0 + Lecithin-c0 <=> H+-c0 + Carboxylic acid-c0 + 2-Lysolecithin in the cytosol. Phosphatidylcholine 2-acylhydrolase (EC 3.1.1.4), encoded by NZ_KI912532_1_2505450_2504419. KEGG R01313, R01315; MetaNetX MNXR106918.
- H2O-c0 + Plasmenylethanolamine <=> H+-c0 + Carboxylic acid-c0 + 1-Alkenylglycerophosphoethanolamine in the cytosol. Plasmenylethanolamine 2-acylhydrolase (EC 3.1.1.4), encoded by NZ_KI912532_1_2505450_2504419. KEGG R07379; MetaNetX MNXR111036.
- H2O-c0 + 1-Radyl-2-acyl-sn-glycero-3-phosphocholine <=> H+-c0 + Carboxylic acid-c0 + 1-Alkyl-sn-glycero-3-phosphocholine-c0 in the cytosol. Plasmanylcholine 2-acylhydrolase (EC 3.1.1.4), encoded by NZ_KI912532_1_2505450_2504419. MetaNetX MNXR111044.
- H2O-c0 + Plasmenylcholine <=> H+-c0 + Carboxylic acid-c0 + 1-Alkenylglycerophosphocholine in the cytosol. Plasmenylcholine 2-acylhydrolase (EC 3.1.1.4), encoded by NZ_KI912532_1_2505450_2504419. KEGG R03107; MetaNetX MNXR107951.
- H2O-c0 + Plasmenylcholine <=> H+-c0 + Alkanate + 1-Alkenylglycerophosphocholine in the cytosol. Plasmenylcholine 2-acylhydrolase (EC 3.1.1.4), encoded by NZ_KI912532_1_2505450_2504419. KEGG R03107; MetaNetX MNXR107951.
- H2O-c0 + 1,2-ditetradecanoyl-sn-glycerol 3-phosphate-c0 => 2 H+-c0 + Myristic acid + 1-tetradecanoyl-sn-glycerol 3-phosphate-c0 in the cytosol. Phospholipase A2 (phosphatidate, n-C14:0) (periplasm) (EC 3.1.1.4), encoded by NZ_KI912532_1_2505450_2504419.
- H2O-c0 + 1,2-dioctadecanoyl-sn-glycerol 3-phosphate-c0 => 2 H+-c0 + ocdca-c0 + 1-octadecanoyl-sn-glycerol 3-phosphate-c0 in the cytosol. Phospholipase A2 (phosphatidate, n-C18:0) (periplasm) (EC 3.1.1.4), encoded by NZ_KI912532_1_2505450_2504419.
- H2O-c0 + Phosphatidylglycerol didodecanoyl => H+-c0 + ddca + 1-Acyl-sn-glycero-3-phosphoglycerol dodecanoyl in the cytosol. Phospholipase A2 (phosphatidylglycerol, n-C12:0) (periplasm) (EC 3.1.1.4), encoded by NZ_KI912532_1_2505450_2504419.
- H2O-c0 + Phosphatidylglycerol ditetradecanoyl => H+-c0 + Myristic acid + 1-Acyl-sn-glycero-3-phosphoglycerol tetradecanoyl in the cytosol. Phospholipase A2 (phosphatidylglycerol, n-C14:0) (periplasm) (EC 3.1.1.4), encoded by NZ_KI912532_1_2505450_2504419.

Subsystem: phospholipid remodeling (phosphatidate, yeast)